Butanoate metabolism in Bacillus licheniformis (strain DSM 13 / ATCC 14580)
Subsystem of Path2Models BMID000000140530, a genome-scale metabolic model of Bacillus licheniformis (strain DSM 13 / ATCC 14580). It holds 22 reactions and 32 genes.
The model assigns no subsystems; reactions are grouped by the KEGG pathway of their KEGG reaction, so a group may be only a fragment of its pathway. Arrows are two-way because the pipeline did not curate directions.

1. (S)-3-Hydroxybutanoyl-CoA hydro-lyase (MNXR1863_i), EC 4.2.1.-, 4.2.1.116, 4.2.1.17, 4.2.1.55
   H2O + crotonoyl-CoA(4-) <-> (S)-3-hydroxybutanoyl-CoA(4-)  (intracellular)
   Genes: BL00329

2. (S)-3-Hydroxybutanoyl-CoA:NAD+ oxidoreductase (MNXR2899_i), EC 1.1.1.157, 1.1.1.211, 1.1.1.35
   H(+) + NADH(2-) + acetoacetyl-CoA(4-) <-> (S)-3-hydroxybutanoyl-CoA(4-) + NAD(+)  (intracellular)
   Genes: BL02180 or BL03926

3. (S)-3-Hydroxybutanoyl-CoA:NADP+ oxidoreductase (MNXR5688_i), EC 1.1.1.157, 1.1.1.35
   H(+) + acetoacetyl-CoA(4-) + NADPH <-> (S)-3-hydroxybutanoyl-CoA(4-) + NADP(+)  (intracellular)
   Genes: BL03926 or BL02180

4. Succinate-semialdehyde:NADP+ oxidoreductase (MNXR4910_i), EC 1.2.1.16, 1.2.1.79
   2 H(+) + succinate(2-) + NADPH <-> 4-oxobutanoate + H2O + NADP(+)  (intracellular)
   Genes: BL01765

5. R03545 (MNXR5472_i), EC 1.1.1.-
   H(+) + butanal + NADPH <-> butan-1-ol + NADP(+)  (intracellular)
   Genes: BL02592 or BL03800 or BL03803

6. R03544 (MNXR15352_i), EC 1.1.1.-
   H(+) + NADH(2-) + butanal <-> butan-1-ol + NAD(+)  (intracellular)
   Genes: BL02592 or BL03800 or BL03803

7. Succinate-semialdehyde:NAD+ oxidoreductase (MNXR4909_i), EC 1.2.1.16, 1.2.1.24
   2 H(+) + NADH(2-) + succinate(2-) <-> 4-oxobutanoate + H2O + NAD(+)  (intracellular)
   Genes: BL01765

8. butanal:NAD+ oxidoreductase (CoA-acylating) (MNXR5687_i), EC 1.2.1.10, 1.2.1.57
   H(+) + NADH(2-) + butanoyl-CoA <-> butanal + CoA + NAD(+)  (intracellular)
   Genes: BL00199

9. (R)-Malate:NAD+ oxidoreductase (decarboxylating) (MNXR3382_i), EC 1.1.1.83
   (R)-malate(2-) + NAD(+) <-> NADH(2-) + CO(2) + pyruvate  (intracellular)
   Genes: BL03389

10. pyruvate:pyruvate acetaldehydetransferase (decarboxylating) (MNXR392_i), EC 2.2.1.6, 4.1.3.18
   H(+) + 2 pyruvate <-> CO(2) + 2-acetyllactate  (intracellular)
   Genes: BL00608 or BL00609 or BL02480

11. 2-Acetolactate carboxy-lyase (MNXR391_i), EC 4.1.1.5
   H(+) + 2-acetyllactate <-> CO(2) + (R)-acetoin  (intracellular)
   Genes: BL02479

12. (R,R)-Butane-2,3-diol:NAD+ oxidoreductase (MNXR5668_i), EC 1.1.1.4
   H(+) + NADH(2-) + (R)-acetoin <-> (R,R)-butane-2,3-diol + NAD(+)  (intracellular)
   Genes: BL01177

13. (R)-Acetoin:NAD+ oxidoreductase (MNXR9072_i), EC 1.1.1.303, 1.1.1.4, 1.1.1.5
   H(+) + NADH(2-) + butane-2,3-dione <-> (R)-acetoin + NAD(+)  (intracellular)
   Genes: BL01177

14. pyruvate:ferredoxin 2-oxidoreductase (CoA-acetylating) (MNXR56605_i), EC 1.2.7.-, 1.2.7.1
   H(+) + CO(2) + reduced ferredoxin + acetyl-CoA(4-) <-> CoA + oxidized ferredoxin + pyruvate  (intracellular)
   Genes: BL01503 or BL01616 or BL01617 or BL01618 or BL01619 or BL01863 or BL03012 or BL03013 or BL03014 or BL03015

15. Acetyl-CoA:formate C-acetyltransferase (MNXR4175_i), EC 1.97.1.4, 2.3.1.54
   CoA + pyruvate <-> acetyl-CoA(4-) + formate  (intracellular)
   Genes: BL01863 or BL01503 or BL01616 or BL01617 or BL01618 or BL01619 or BL03012 or BL03013 or BL03014 or BL03015

16. Acetyl-CoA:acetyl-CoA C-acetyltransferase (MNXR341_i), EC 2.3.1.16, 2.3.1.9
   CoA + acetoacetyl-CoA(4-) <-> 2 acetyl-CoA(4-)  (intracellular)
   Genes: BL03925

17. (S)-3-hydroxy-3-methylglutaryl-CoA acetoacetate-lyase (acetyl-CoA-forming) (MNXR2984_i), EC 4.1.3.4
   acetoacetate + acetyl-CoA(4-) <-> (3S)-3-hydroxy-3-methylglutaryl-CoA(5-)  (intracellular)
   Genes: BL01990

18. 4-aminobutyrate transaminase (pyruvate dependent) (MNXR22781_i), EC 2.6.1.-, 2.6.1.96
   4-oxobutanoate + L-alanine zwitterion <-> 4-aminobutanoate + pyruvate  (intracellular)
   Genes: BL01762

19. 4-aminobutanoate:2-oxoglutarate aminotransferase (MNXR30569_i), EC 2.6.1.19
   4-oxobutanoate + L-glutamate <-> 4-aminobutanoate + 2-oxoglutarate  (intracellular)
   Genes: BL01762

20. ATP:butanoate 1-phosphotransferase (MNXR6040_i), EC 2.7.2.7
   ATP + butyrate <-> butanoyl phosphate(2-) + ADP  (intracellular)
   Genes: BL01502

21. butanoyl-CoA:phosphate butanoyltransferase (MNXR5821_i), EC 2.3.1.19
   CoA + butanoyl phosphate(2-) <-> butanoyl-CoA + phosphate  (intracellular)
   Genes: BL01500

22. Succinate:ubiquinone oxidoreductase (MNXR35686_i), EC 1.3.5.1
   succinate(2-) + Ubiquinone <-> Ubiquinol + fumarate(2-)  (intracellular)
   Genes: BL00320 or BL00322 or BL00323

Genes: BL02180, BL03926, BL00329, BL03925, BL01990, BL01765, BL01762, BL00608, BL00609, BL02480, BL01863, BL01503, BL01616, BL01617, BL01618, BL01619, BL03012, BL03013, BL03014, BL03015, BL01500, BL00199, BL02592, BL03800, BL03803, BL01502, BL03389, BL02479, BL01177, BL00320, BL00322, BL00323